Lactobacillus parafarraginis DSM 18390 = JCM 14109 (Tjmoutinho/Lactobacillus): Glycine, serine and threonine metabolism
Organism: Lentilactobacillus parafarraginis DSM 18390 = JCM 14109
20 reactions and 34 genes.
The model file names no subsystems; reactions are grouped by the subsystem or pathway that their identifiers have in BiGG, VMH, KEGG or MetaCyc, so a group may be only a fragment of its pathway.

1. ATP:L-aspartate 4-phosphotransferase, EC 2.7.2.4
   ATP + L-Aspartate <-> ADP + 4-Phospho-L-aspartate  (cytosol)
   Genes: (1423786_._4_._peg_._1560 or 1423786_._4_._peg_._991) or 1423786_._4_._peg_._2119

2. L-Aspartate-4-semialdehyde:NADP+ oxidoreductase (phosphorylating), EC 1.2.1.11
   NADPH + H+ + 4-Phospho-L-aspartate -> NADP + Phosphate + L-Aspartate4-semialdehyde  (cytosol)
   Genes: 1423786_._4_._peg_._1568 or 1423786_._4_._peg_._1568

3. L-Homoserine:NAD+ oxidoreductase, EC 1.1.1.3
   NAD + L-Homoserine <-> NADH + H+ + L-Aspartate4-semialdehyde  (cytosol)
   Genes: 1423786_._4_._peg_._992 or 1423786_._4_._peg_._992

4. L-Homoserine:NADP+ oxidoreductase, EC 1.1.1.3
   NADP + L-Homoserine <-> NADPH + H+ + L-Aspartate4-semialdehyde  (cytosol)
   Genes: 1423786_._4_._peg_._992 or 1423786_._4_._peg_._992

5. ATP:(R)-glycerate 3-phosphotransferase, EC 2.7.1.31
   ATP + Glycerate <-> ADP + H+ + 3-Phosphoglycerate  (cytosol)
   Genes: 1423786_._4_._peg_._1295 or 1423786_._4_._peg_._1402

6. 3-Phospho-D-glycerate:NAD+ 2-oxidoreductase, EC 1.1.1.95
   NAD + 3-Phosphoglycerate <-> NADH + H+ + 3-Phosphonooxypyruvate  (cytosol)
   Genes: 1423786_._4_._peg_._1526 or 1423786_._4_._peg_._1821 or 1423786_._4_._peg_._2433 or 1423786_._4_._peg_._2458 or 1423786_._4_._peg_._2503 or 1423786_._4_._peg_._2589

7. 3-Phosphoserine:2-oxoglutarate aminotransferase, EC 2.6.1.52
   2-Oxoglutarate + phosphoserine <-> L-Glutamate + 3-Phosphonooxypyruvate  (cytosol)
   Genes: 1423786_._4_._peg_._2432

8. D-Glycerate:NADP+ 2-oxidoreductase, EC 1.1.1.79, 1.1.1.81
   NADP + Glycerate <-> NADPH + H+ + Hydroxypyruvate  (cytosol)
   Genes: 1423786_._4_._peg_._811 or 1423786_._4_._peg_._811

9. L-Serine:pyruvate aminotransferase, EC 2.6.1.51
   Pyruvate + L-Serine <-> L-Alanine + Hydroxypyruvate  (cytosol)
   Genes: 1423786_._4_._peg_._1729 and 1423786_._4_._peg_._1729

10. D-Glycerate:NAD+ 2-oxidoreductase, EC 1.1.1.26, 1.1.1.29, 1.1.1.81
   NAD + Glycerate <-> NADH + H+ + Hydroxypyruvate  (cytosol)
   Genes: 1423786_._4_._peg_._811 or 1423786_._4_._peg_._811 or 1423786_._4_._peg_._811

11. ATP:L-homoserine O-phosphotransferase, EC 2.7.1.39
   ATP + L-Homoserine <-> ADP + H+ + O-Phospho-L-homoserine  (cytosol)
   Genes: 1423786_._4_._peg_._2215 or 1423786_._4_._peg_._994

12. O-phospho-L-homoserine phosphate-lyase (adding water;L-threonine-forming), EC 4.2.3.1, 4.2.99.2
   H2O + O-Phospho-L-homoserine -> Phosphate + L-Threonine  (cytosol)
   Genes: 1423786_._4_._peg_._993

13. L-threonine ammonia-lyase (2-oxobutanoate-forming), EC 4.3.1.19
   L-Threonine -> NH3 + 2-Oxobutyrate  (cytosol)
   Genes: 1423786_._4_._peg_._151

14. rxn12191, EC 1.1.1.-, 1.1.1.1
   NADP + Choline <-> NADPH + H+ + Betaine aldehyde  (cytosol)
   Genes: 1423786_._4_._peg_._1172 or 1423786_._4_._peg_._1253 or 1423786_._4_._peg_._2146 or 1423786_._4_._peg_._2585 or 1423786_._4_._peg_._2640 or 1423786_._4_._peg_._997

15. choline dehydrogenase, EC 1.1.1.1
   NAD + Choline <-> NADH + H+ + Betaine aldehyde  (cytosol)
   Genes: 1423786_._4_._peg_._1172 or 1423786_._4_._peg_._1253 or 1423786_._4_._peg_._2146 or 1423786_._4_._peg_._2585 or 1423786_._4_._peg_._2640 or 1423786_._4_._peg_._997

16. L-cystathionine cysteine-lyase (deaminating; 2-oxobutanoate-forming), EC 4.4.1.1
   H2O + Cystathionine -> NH3 + L-Cysteine + 2-Oxobutyrate  (cytosol)
   Genes: 1423786_._4_._peg_._1064 or 1423786_._4_._peg_._2399 or 1423786_._4_._peg_._830

17. L-serine hydro-lyase (adding hydrogen sulfide, L-cysteine-forming), EC 4.2.1.22
   L-Serine + H+ + H2S <-> H2O + L-Cysteine  (cytosol)
   Genes: 1423786_._4_._peg_._1065

18. 5,10-Methylenetetrahydrofolate:glycine hydroxymethyltransferase, EC 2.1.2.1
   H2O + Glycine + 5-10-Methylenetetrahydrofolate <-> L-Serine + Tetrahydrofolate  (cytosol)
   Genes: 1423786_._4_._peg_._1665

19. L-serine hydro-lyase [adding 1-C-(indol-3-yl)glycerol 3-phosphate; L-tryptophan and glyceraldehyde-3-phosphate-forming], EC 4.2.1.20
   L-Serine + Indoleglycerol phosphate -> H2O + L-Tryptophan + Glyceraldehyde3-phosphate  (cytosol)
   Genes: 1423786_._4_._peg_._1944 and 1423786_._4_._peg_._1945

20. S-aminomethyldihydrolipoylprotein:(6S)-tetrahydrofolate aminomethyltransferase (ammonia-forming), EC 2.1.2.10
   Tetrahydrofolate + S-Aminomethyldihydrolipoylprotein -> NH3 + 5-10-Methylenetetrahydrofolate + Dihydrolipolprotein  (cytosol)
   Genes: 1423786_._4_._peg_._242